# Ascorbate and aldarate metabolism - Streptococcus suis ST1 (serotype 1)
KEGG pathway srp00053
Organism: Streptococcus suis ST1 (serotype 1) (Prokaryotes > Bacteria > Bacilli > Streptococcus)
Genes are placed on KEGG's reference pathway by orthology. The organism may not use every step.
Class: Metabolism > Carbohydrate metabolism

Ascorbate degradation, ascorbate => D-xylulose-5P (module M00550, complete in this genome):
1. Ascorbate => L-Ascorbate 6-phosphate. Protein N(pi)-phospho-L-histidine + Ascorbate <=> Protein histidine + L-Ascorbate 6-phosphate (R07671, EC 2.7.1.194). Catalysed by ascorbate PTS system EIIA or EIIAB component: SSUST1_1958; ascorbate PTS system EIIB component: SSUST1_0200, SSUST1_1959; ascorbate PTS system EIIC component: ulaA (SSUST1_0201), SSUST1_1960.
2. L-Ascorbate 6-phosphate => 3-Dehydro-L-gulonate 6-phosphate. L-Ascorbate 6-phosphate + H2O <=> 3-Dehydro-L-gulonate 6-phosphate (R07677, EC 3.1.1.-). Catalysed by L-ascorbate 6-phosphate lactonase: SSUST1_1952.
3. 3-Dehydro-L-gulonate 6-phosphate => L-Xylulose 5-phosphate. 3-Dehydro-L-gulonate 6-phosphate + H+ <=> L-Xylulose 5-phosphate + CO2 (R07125, EC 4.1.1.85). Catalysed by 3-dehydro-L-gulonate-6-phosphate decarboxylase: SSUST1_1957.
4. L-Xylulose 5-phosphate => L-Ribulose 5-phosphate. L-Ribulose 5-phosphate <=> L-Xylulose 5-phosphate (R03244, EC 5.1.3.22). Catalysed by L-ribulose-5-phosphate 3-epimerase: SSUST1_1956.
5. L-Ribulose 5-phosphate <=> D-Xylulose 5-phosphate (R05850, EC 5.1.3.4). Catalysed by L-ribulose-5-phosphate 4-epimerase: SSUST1_1955.

Further reactions:
* beta-D-Glucuronoside => D-Glucuronate. H2O + beta-D-Glucuronoside <=> D-Glucuronate + Alcohol (R01478, EC 3.2.1.31). Catalysed by beta-glucuronidase: uidA (SSUST1_0794).

Compounds on the reference map, across all species:
Pyruvate; 2-Oxoglutarate; UDP-glucose; Ascorbate; GDP-mannose; myo-Inositol; UDP-glucuronate; D-Glucuronate; D-Arabinose; D-Xylulose 5-phosphate; L-Arabinose; D-Galacturonate; 2,5-Dioxopentanoate; L-Arabinonate; D-Tagaturonate; UDP-D-galacturonate; 3-Dehydro-L-gulonate; D-Arabinono-1,4-lactone; 5-Dehydro-4-deoxy-D-glucarate; 2-Dehydro-3-deoxy-L-arabinonate; L-Gulonate; D-Glucarate; D-Arabinonate; D-Galactarate; L-Gulono-1,4-lactone; Monodehydroascorbate; L-Ribulose 5-phosphate; L-Arabinono-1,4-lactone; L-Galactono-1,4-lactone; 2-Hydroxy-3-oxopropanoate; Threonate; L-Galactose; GDP-L-galactose; D-Glucuronolactone; beta-D-Glucuronoside; 3-Dehydro-L-threonate; L-xylo-Hexulonolactone; L-Xylulose 5-phosphate; 2-Dehydro-3-deoxy-D-xylonate; 2-Dehydro-3-deoxy-D-glucarate; 1-Phospho-alpha-D-galacturonate; (4R,5S)-4,5,6-Trihydroxy-2,3-dioxohexanoate; D-Glucuronate 1-phosphate; L-Xylonate; L-Lyxonate; Dehydroascorbate; Dehydro-D-arabinono-1,4-lactone; 3-Dehydro-L-gulonate 6-phosphate; L-Gulose; L-Gulose 1-phosphate; GDP-L-gulose; beta-L-Galactose 1-phosphate; L-Galactonate; L-Ascorbate 6-phosphate; D-Galactaro-1,5-lactone; D-Galactaro-1,4-lactone; L-Galactono-1,5-lactone

Modules complete in this genome:
* Ascorbate degradation, ascorbate => D-xylulose-5P (M00550)

Related pathways:
* Citrate cycle (TCA cycle); Pentose and glucuronate interconversions; Fructose and mannose metabolism; Amino sugar and nucleotide sugar metabolism; Glyoxylate and dicarboxylate metabolism
